Acylglycerides metabolism in Homo sapiens
Subsystem of m2GEM (ssbio/Alveolar-Macrophage), a genome-scale metabolic model of Homo sapiens. It holds 21 reactions and 37 genes.

1. MAR00001, EC 3.1.1.34, 3.1.1.23
   chylomicron → chylomicron remnant + 77243 TAG-chylomicron pool  (extracellular)
   Genes: MGLL or ABHD12 or SDC1 or ABHD6 or LPL or GPIHBP1
   Evidence: PMID 3942763, 1279089, 5057882, 8728311, 16200213

2. triacylglycerol acylhydrolase (MAR00002), EC 3.1.1.34
   H2O + TAG-chylomicron pool → 1,2-diacylglycerol-chylomicron pool + fatty acid-chylomicron pool  (extracellular)
   Genes: LPL

3. 1,2-diacyl-sn-glycerol acylhydrolase (MAR00003), EC 3.1.1.3
   1,2-diacylglycerol-chylomicron pool + H2O → 1-acylglycerol-chylomicron pool + fatty acid-chylomicron pool  (extracellular)
   Genes: PNPLA4 or LIPE or PNPLA3 or LIPG or AADAC or DAGLA or DAGLB or LIPC or CEL or PNLIP or PNPLA2 or LIPF or PNLIPRP1 or PNLIPRP3
   Evidence: PMID 11040182, 1379598, 11812220, 15224187

4. 1-acylglycerol acylhydrolase (MAR00005), EC 3.1.1.23
   1-acylglycerol-chylomicron pool + H2O → glycerol + fatty acid-chylomicron pool  (cytosol)
   Genes: MGLL or ABHD12 or ABHD6
   Evidence: PMID 2318975, 15272052, 8526865, 889853, 9341166

5. sn-Glycerol-3-phosphate:(acceptor) 2-oxidoreductase (MAR00449), EC 1.1.5.3
   FAD + sn-glycerol-3-phosphate → DHAP + FADH2  (mitochondria)
   Genes: GPD2
   Evidence: PMID 11955283, 2115809, 2923620, 3338458, 340460, 8401296, 8549872, 8579375, 9171333, 9244403, 9559543, 7821823, 8687421, 8163052

6. 1,2-diacyl-sn-glycerol acylhydrolase (MAR00668), EC 3.1.1.3
   1,2-diacylglycerol-LD-PI pool + H2O → 1-acylglycerol-LD-PI pool + H+ + fatty acid pool  (cytosol)
   Genes: PNPLA4 or LIPE or PNPLA3 or LIPG or AADAC or DAGLA or DAGLB or LIPC or CEL or PNLIP or PNPLA2 or LIPF or PNLIPRP1 or PNLIPRP3
   Evidence: PMID 11812220, 15224187

7. 1-acylglycerol acylhydrolase (MAR00683), EC 3.1.1.23
   1-acylglycerol-LD-PI pool + H2O → glycerol + H+ + fatty acid pool  (cytosol)
   Genes: MGLL or ABHD12 or ABHD6
   Evidence: PMID 15272052, 8526865, 889853, 9341166

8. 1,2-diacyl-sn-glycerol acylhydrolase (MAR00669), EC 3.1.1.3
   1,2-diacylglycerol-LD-PC pool + H2O → 1-acylglycerol-LD-PC pool + H+ + fatty acid pool  (cytosol)
   Genes: PNPLA4 or LIPE or PNPLA3 or LIPG or AADAC or DAGLA or DAGLB or LIPC or CEL or PNLIP or PNPLA2 or LIPF or PNLIPRP1 or PNLIPRP3
   Evidence: PMID 11812220, 15224187

9. 1-acylglycerol acylhydrolase (MAR00680), EC 3.1.1.23
   1-acylglycerol-LD-PC pool + H2O → glycerol + H+ + fatty acid pool  (cytosol)
   Genes: MGLL or ABHD12 or ABHD6
   Evidence: PMID 15272052, 8526865, 889853, 9341166

10. 1,2-diacyl-sn-glycerol acylhydrolase (MAR00670), EC 3.1.1.3
   1,2-diacylglycerol-LD-PE pool + H2O → 1-acylglycerol-LD-PE pool + H+ + fatty acid pool  (cytosol)
   Genes: PNPLA4 or LIPE or PNPLA3 or LIPG or AADAC or DAGLA or DAGLB or LIPC or CEL or PNLIP or PNPLA2 or LIPF or PNLIPRP1 or PNLIPRP3
   Evidence: PMID 11812220, 15224187

11. 1-acylglycerol acylhydrolase (MAR00681), EC 3.1.1.23
   1-acylglycerol-LD-PE pool + H2O → glycerol + H+ + fatty acid pool  (cytosol)
   Genes: MGLL or ABHD12 or ABHD6
   Evidence: PMID 15272052, 8526865, 889853, 9341166

12. 1,2-diacyl-sn-glycerol acylhydrolase (MAR00671), EC 3.1.1.3
   1,2-diacylglycerol-LD-PS pool + H2O → 1-acylglycerol-LD-PS pool + H+ + fatty acid pool  (cytosol)
   Genes: PNPLA4 or LIPE or PNPLA3 or LIPG or AADAC or DAGLA or DAGLB or LIPC or CEL or PNLIP or PNPLA2 or LIPF or PNLIPRP1 or PNLIPRP3
   Evidence: PMID 11812220, 15224187

13. 1-acylglycerol acylhydrolase (MAR00682), EC 3.1.1.23
   1-acylglycerol-LD-PS pool + H2O → glycerol + H+ + fatty acid pool  (cytosol)
   Genes: MGLL or ABHD12 or ABHD6
   Evidence: PMID 15272052, 8526865, 889853, 9341166

14. 1,2-diacyl-sn-glycerol acylhydrolase (MAR00672), EC 3.1.1.3
   1,2-diacylglycerol-LD-SM pool + H2O → 1-acylglycerol-LD-SM pool + H+ + fatty acid pool  (cytosol)
   Genes: PNPLA4 or LIPE or PNPLA3 or LIPG or AADAC or DAGLA or DAGLB or LIPC or CEL or PNLIP or PNPLA2 or LIPF or PNLIPRP1 or PNLIPRP3
   Evidence: PMID 11812220, 15224187

15. 1-acylglycerol acylhydrolase (MAR00684), EC 3.1.1.23
   1-acylglycerol-LD-SM pool + H2O → glycerol + H+ + fatty acid pool  (cytosol)
   Genes: MGLL or ABHD12 or ABHD6
   Evidence: PMID 15272052, 8526865, 889853, 9341166

16. Acyl-CoA:glycerone-phosphate O-acyltransferase (MAR07588), EC 2.3.1.42
   DHAP + acyl-CoA pool → acylglycerone-phosphate + CoA  (cytosol)
   Genes: GNPAT

17. ATP:1,2-diacylglycerol 3-phosphotransferase (MAR00604), EC 2.7.1.107
   1,2-diacylglycerol-LD-TAG pool + ATP → ADP + H+ + phosphatidate-LD-TAG pool  (cytosol)
   Genes: DGKG or DGKA or DGKD or DGKH or DGKB or DGKQ or DGKZ or DGKE or DGKI or DGKK

18. acyl-CoA:1,2-diacyl-sn-glycerol O-acyltransferase (MAR00605), EC 2.3.1.20, 2.3.1.22
   1,2-diacylglycerol-LD-TAG pool + acyl-CoA pool → CoA + TAG-LD pool  (cytosol)
   Genes: DGAT2 or MOGAT3 or MOGAT1 or MOGAT2 or DGAT1
   Evidence: PMID 9789033

19. triacylglycerol acylhydrolase (MAR00665), EC 3.1.1.3
   H2O + TAG-LD pool → 1,2-diacylglycerol-LD-TAG pool + H+ + fatty acid pool  (cytosol)
   Genes: PNPLA4 or LIPE or PNPLA3 or LIPG or AADAC or DAGLA or DAGLB or LIPC or CEL or PNLIP or PNPLA2 or LIPF or PNLIPRP1 or PNLIPRP3
   Evidence: PMID 11812220, 15224187

20. 1,2-diacyl-sn-glycerol acylhydrolase (MAR00667), EC 3.1.1.3
   1,2-diacylglycerol-LD-TAG pool + H2O → 1-acylglycerol-LD-TG1 pool + H+ + fatty acid pool  (cytosol)
   Genes: PNPLA4 or LIPE or PNPLA3 or LIPG or AADAC or DAGLA or DAGLB or LIPC or CEL or PNLIP or PNPLA2 or LIPF or PNLIPRP1 or PNLIPRP3
   Evidence: PMID 11812220, 15224187

21. 1-acylglycerol acylhydrolase (MAR00679), EC 3.1.1.23
   1-acylglycerol-LD-TG1 pool + H2O → glycerol + H+ + fatty acid pool  (cytosol)
   Genes: MGLL or ABHD12 or ABHD6
   Evidence: PMID 15272052, 8526865, 889853, 9341166